SRR9274647.asm1 (Gibbons-Lab/2021_microbiome_course_data): Exchange and demand reactions
Organism: an organism or community that the file does not name
231 reactions.

Boundary reactions, cytosol, leaves the system: 2-Octaprenyl-6-hydroxyphenol; P-Cresol; Lipoate (protein bound).

Boundary reactions, extracellular space, both ways: (R)-Propane-1,2-diol; (S)-Propane-1,2-diol; 1,4-alpha-D-glucan; 2,5-diketo-D-gluconate; 2-Dehydro-D-gluconate; N 2 methyl 3 5 dinitrophenyl 4 methyl 3 5 dinitroaniline; 2 methylpropanoic acid; 2-Phosphoglycolate; 3,4-Dihydroxybenzoate; N N bis 3 5 dinitrotolyl amine; 3 methylbutanoic acid; 4-Aminobutanoate; 4-Amino-5-hydroxymethyl-2-methylpyrimidine; 4-Hydroxy-benzyl alcohol; 4-Hydroxybenzoate; Trans 4 Hydroxy L proline; 5-Dehydro-D-gluconate; 5'-deoxyribose; L-alanine-L-glutamate; L-Cysteate; 3 Hydroxy 4Z decenic acid; 3 hydroxyoctanoic acid; 3 Hydroxytetradecanoic acid; D-Arabitol; L Arabinitol; Acetoacetate; Acetaldehyde; N-Acetyl-D-glucosamine; N-Acetyl-D-mannosamine; N-Acetylneuraminate; R Acetoin; Acetamide; Adenine; 2-Oxoglutarate; Beta-Alanine; Ala L asp L; Ala L glu L; D-Alanine; L-Alanine; D-Alanyl-D-alanine; N-Acetyl-D-glucosamine(anhydrous)N-Acetylmuramic acid; L-Arabinose; Arbutin; L-Arginine; L-Ascorbate; L-Asparagine; L-Aspartate; Biotin; Benzoate; Benzyl alcohol; Calcium; L-Carnosine; Cellobiose; Cys Gly; Choline; Choline sulfate; N,N'-diacetylchitobiose; Citrate; Chloride; CO2; Carbon monoxide; Coenzyme A; Co2+; Creatine cytosol; L-Carnitine; Copper; L-Cysteine; Dextrin; 4,5-dihydroxy-2,3-pentanedione; Diacetyl; Deoxyribose; 1-deoxy-D-xylulose; Enterochelin; Ethanolamine; Fe2+; Iron (Fe3+); Fe(III)dicitrate; Ferrypyoverdine P putida KT2440 specific; Fe-enterobactin; Folate; D-Fructose; L-fuculose; Fumarate; Sn-Glycero-3-phosphocholine; Sn-Glycero-3-phosphoethanolamine; Glycerophosphoglycerol; Sn-Glycero-3-phospho-1-inositol; Glycerophosphoserine; Beta D-Galactose; D-Galactose; Galactomannan(n=4 repeat units mannose, alpha-1,4 man); Galactomannan(n=6 repeat units mannose, alpha-1,4 man); Galactitol; D-Glucosamine; Glycolaldehyde; D-Glucose; Alpha D-glucose; D Gluconate; D-Gluconate; D-Glucarate; L-Glutamine; L-Glutamate; Beta-1,3/1,4-glucan (Barley, n=4, Glc beta1->3,4 Glc); Beta-1,3/1,4-glucan (Barley, n=6, Glc beta1->3,4 Glc); Glutarate; Gly asn L; Gly asp L; Glycine; Gly glu L; Gly pro L C7H12N2O3; D-Glyceraldehyde; Glycine betaine; Glycerol 3-phosphate; Glycerol; Glycolate; Reduced glutathione; Guanine; H2O; Hydrogen sulfide; H+; Bicarbonate; L-Histidine; Hydroquinone; Hexanoate (n-C6:0); Hypoxanthine; Isobutanol; L-Idonate; L-Isoleucine; Myo-Inositol; Iron bound extracellular staphyloferrin A; Iron bound extracellular staphyloferrin B; Potassium; Lactose; L-Leucine; Lipoate; Laminaribiose; L-Lysine; D-Malate; Maltose; Maltoheptaose; Maltohexaose; Maltotriose; Maltotetraose; D-Mannose; Mannobiose (beta-1,4); Melibiose; Methanol; Met L ala L C8H16N2O3S; D-Methionine; L-Methionine.

Boundary reactions, extracellular space, both ways: L methionine R oxide; L Methionine S oxide; L-methionine-R-sulfoxide; L-Methionine Sulfoxide; Magnesium; S-Methyl-L-methionine; Manganese; D-Mannitol 1-phosphate; D-Mannitol; Molybdate; Methanesulfonate; Ammonium; Nitrite; Nitrate; O2; Octadecenoate (n-C18:1); Ornithine; Oxalate; Phenylacetic acid; Phenylacetaldehyde; Phenylethyl alcohol; Phenethylamine; L-Phenylalanine; Protoheme; Phosphate; Propionate (n-C3:0); Propanoyl phosphate; Diphosphate; L-Proline; Proline-histidine-glutamine tripeptide; Putrescine; Pyoverdine P putida specific; Pyruvate; Raffinose; Ribitol; D-Ribose; Riboflavin C17H20N4O6; L-Rhamnose; Sulfur; Salmochelin-S4; Salmochelin-S4-Fe-III; D-Sorbitol; Selenate; D-Serine; L-Serine; Serine-glutamine-glycine tripeptide; Shikimate; Selenite; Sulfite; Sulfate; Spermidine; Starch; Staphyloferrin A; Staphyloferrin B; Succinate; Sucrose; L-tartrate; Taurine; Tetrathionate; Thiamin; L-Threonine; 2 4 6 Trinitrotoluene; Trehalose; L-Tryptophan; Thiosulfate; L-Tyrosine; Undecaprenyl diphosphate; Undecaprenyl phosphate; Uracil; Urate; Urea; L-Valine; Xanthine; Xylotriose; D-Xylose; Xylan (4 backbone units, 1 glcur side chain); Xylobiose; Zinc.